One subsystem of SRR9220738.asm1 (Gibbons-Lab/2021_microbiome_course_data), a genome-scale metabolic model of an organism or community that the file does not name: 93 reactions and 39 genes.
The model file names no subsystems; reactions are grouped by the subsystem or pathway that their identifiers have in BiGG, VMH, KEGG or MetaCyc, so a group may be only a fragment of its pathway.

1. 3'-nucleotidase (UMP) (periplasm), EC 3.1.3.6
   3 UMP + H2O → Phosphate + Uridine  (periplasm)
   Genes: k141_18_7

2. 3'-nucleotidase (CMP) (periplasm), EC 3.1.3.6
   3 CMP + H2O → Cytidine + Phosphate  (periplasm)
   Genes: k141_18_7

3. 3'-nucleotidase (AMP) (periplasm), EC 3.1.3.6
   3 AMP + H2O → Adenosine + Phosphate  (periplasm)
   Genes: k141_18_7

4. 3'-nucleotidase (GMP) (periplasm), EC 3.1.3.6
   Guanosine 3 phosphate + H2O → Guanosine + Phosphate  (periplasm)
   Genes: k141_18_7

5. Adenylate kinase, EC 2.7.4.3
   AMP + ATP ⇌ 2 ADP  (cytosol)
   Genes: k141_29_282

6. Adentylate kinase (GTP), EC 2.7.4.10, 2.7.4.4
   AMP + GTP ⇌ ADP + GDP  (cytosol)
   Genes: k141_29_282 or k141_35_80

7. Adenylate cyclase, EC 4.6.1.1
   ATP → CAMP + Diphosphate  (cytosol)
   Genes: k141_29_318

8. 3',5'-cyclic-nucleotide phosphodiesterase, EC 3.1.4.17, 3.1.4.53
   CAMP + H2O → AMP + H+  (cytosol)

9. Adenosine kinase, EC 2.7.1.20, 2.7.1.74
   Adenosine + ATP → ADP + AMP + H+  (cytosol)
   Genes: k141_29_282

10. Ap4A synthetase, EC 2.7.7
   2 ATP + H+ → P1,P4-Bis(5'-adenosyl) tetraphosphate + Diphosphate  (cytosol)
   Genes: k141_29_325

11. Ap4A hydrolase, EC 3.6.1.41
   P1,P4-Bis(5'-adenosyl) tetraphosphate + H2O → 2 ADP + 2 H+  (cytosol)

12. ATP amine hydrolysis (spontaneous), EC 3.5.4.17, 3.5.4.18
   ATP + H2O + H+ → ITP + Ammonium  (cytosol)
   Genes: none (spontaneous)

13. Adentylate kinase (ITP)
   AMP + ITP ⇌ ADP + IDP  (cytosol)
   Genes: k141_29_282

14. Nucleoside triphosphate pyrophosphorylase (itp), EC 3.6.1.-, 3.6.1.8, 3.6.1.9
   H2O + ITP → H+ + IMP + Diphosphate  (cytosol)
   Genes: k141_29_166 or k141_35_396

15. Cytosine deaminase, EC 3.5.4.1
   Cytosine + H2O + H+ → Ammonium + Uracil  (cytosol)
   Genes: k141_35_117

16. Dihydrouracil dehydrogenase (NAD), EC 1.3.1.1
   5,6-dihydrouracil + NAD+ ⇌ H+ + NADH + Uracil  (cytosol)
   Genes: k141_15_79

17. Deoxyuridine phosphorylase, EC 2.4.2.1, 2.4.2.2, 2.4.2.3, 2.4.2.4
   Deoxyuridine + Phosphate ⇌ 2-Deoxy-D-ribose 1-phosphate + Uracil  (cytosol)

18. Purine-nucleoside phosphorylase (Deoxyinosine), EC 2.4.2.1, 2.4.2.4
   Deoxyinosine + Phosphate ⇌ 2-Deoxy-D-ribose 1-phosphate + Hypoxanthine  (cytosol)

19. Thymidine phosphorylase, EC 2.4.2.2, 2.4.2.4
   Phosphate + Thymidine ⇌ 2-Deoxy-D-ribose 1-phosphate + Thymine  (cytosol)

20. Hypoxanthine phosphoribosyltransferase (Hypoxanthine), EC 2.4.2.8
   Hypoxanthine + 5-Phospho-alpha-D-ribose 1-diphosphate → IMP + Diphosphate  (cytosol)
   Genes: k141_7_63

21. Purine-nucleoside phosphorylase (Inosine), EC 2.4.2.1, 2.4.2.15
   Inosine + Phosphate ⇌ Hypoxanthine + Alpha-D-Ribose 1-phosphate  (cytosol)

22. Purine-nucleoside phosphorylase (Adenosine), EC 2.4.2.1
   Adenosine + Phosphate ⇌ Adenine + Alpha-D-Ribose 1-phosphate  (cytosol)
   Genes: k141_29_213

23. Adenine phosphoribosyltransferase, EC 2.4.2.7, 2.4.2.8
   Adenine + 5-Phospho-alpha-D-ribose 1-diphosphate → AMP + Diphosphate  (cytosol)
   Genes: k141_35_450 or k141_7_63

24. Purine-nucleoside phosphorylase (Xanthosine), EC 2.4.2.-, 2.4.2.1
   Phosphate + Xanthosine ⇌ Alpha-D-Ribose 1-phosphate + Xanthine  (cytosol)

25. Xanthine phosphoribosyltransferase, EC 2.4.2.22, 2.4.2.8
   5-Phospho-alpha-D-ribose 1-diphosphate + Xanthine → Diphosphate + Xanthosine 5'-phosphate  (cytosol)
   Genes: k141_35_259 or k141_7_63

26. Uracil phosphoribosyltransferase, EC 2.4.2.9
   5-Phospho-alpha-D-ribose 1-diphosphate + Uracil → Diphosphate + UMP  (cytosol)
   Genes: k141_29_63

27. 5'-nucleotidase (UMP), EC 3.1.3.5
   H2O + UMP → Phosphate + Uridine  (cytosol)
   Genes: k141_35_86

28. UMP kinase, EC 2.7.4.14, 2.7.4.22, 2.7.4.4
   ATP + UMP ⇌ ADP + UDP  (cytosol)
   Genes: k141_35_442 or k141_35_474 or (k141_35_442 and k141_35_474)

29. Cytidylate kinase (CMP), EC 2.7.4.14, 2.7.4.25
   ATP + CMP ⇌ ADP + CDP  (cytosol)
   Genes: k141_35_442

30. Nucleoside-diphosphate kinase (ATP:CDP), EC 2.7.4.6
   ATP + CDP ⇌ ADP + CTP  (cytosol)
   Genes: k141_29_282

31. Nucleoside-triphosphatase (CTP), EC 3.6.1.15, 3.6.1.5
   CTP + H2O → CDP + H+ + Phosphate  (cytosol)
   Genes: k141_29_167

32. Pyruvate kinase(4), EC 2.7.1.40
   CDP + H+ + Phosphoenolpyruvate → CTP + Pyruvate  (cytosol)
   Genes: k141_35_230

33. Nucleoside triphosphate pyrophosphorylase (ctp), EC 3.6.1.65, 3.6.1.8, 3.6.1.9
   CTP + H2O → CMP + H+ + Diphosphate  (cytosol)
   Genes: k141_12_5 or k141_35_396

34. Ribonucleoside triphosphate reductase  CTP, EC 1.17.4.2
   CTP + Reduced thioredoxin → DCTP + H2O + Oxidized thioredoxin  (cytosol)
   Genes: k141_12_15 or k141_4_43 or (k141_12_15 and k141_12_16)

35. DCTP deaminase, EC 3.5.4.13
   DCTP + H2O + H+ → DUTP + Ammonium  (cytosol)
   Genes: k141_16_5

36. DUTP diphosphatase, EC 3.6.1.-, 3.6.1.23, 3.6.1.9
   DUTP + H2O → DUMP + H+ + Diphosphate  (cytosol)
   Genes: k141_29_166 or k141_33_140 or k141_33_60 or k141_35_396

37. 5'-nucleotidase (dUMP), EC 3.1.3.5, 3.1.3.89
   DUMP + H2O → Deoxyuridine + Phosphate  (cytosol)
   Genes: k141_35_86

38. Thymidylate synthase, EC 2.1.1.45
   DUMP + 5,10-Methylenetetrahydrofolate → 7,8-Dihydrofolate + DTMP  (cytosol)
   Genes: k141_29_337

39. DTMP kinase, EC 2.7.4.12, 2.7.4.13, 2.7.4.9
   ATP + DTMP ⇌ ADP + DTDP  (cytosol)
   Genes: k141_29_103

40. Nucleoside-diphosphate kinase (ATP:dTDP), EC 2.7.4.6
   ATP + DTDP ⇌ ADP + DTTP  (cytosol)
   Genes: k141_29_282

41. Nucleoside triphosphate pyrophosphorylase (dttp), EC 3.6.1.19, 3.6.1.9
   DTTP + H2O → DTMP + H+ + Diphosphate  (cytosol)
   Genes: k141_33_60 or k141_35_396

42. 5'-nucleotidase (dTMP), EC 3.1.3.35, 3.1.3.5, 3.1.3.89
   DTMP + H2O → Phosphate + Thymidine  (cytosol)
   Genes: k141_35_86

43. Thymidine kinase (ATP:thymidine), EC 2.7.1.145, 2.7.1.21
   ATP + Thymidine → ADP + DTMP + H+  (cytosol)
   Genes: k141_29_103

44. Uridylate kinase (dUMP), EC 2.7.4.13, 2.7.4.4, 2.7.4.9
   ATP + DUMP ⇌ ADP + DUDP  (cytosol)
   Genes: k141_29_103 or k141_35_442 or k141_35_474

45. Nucleoside-diphosphate kinase (ATP:dUDP), EC 2.7.4.6
   ATP + DUDP ⇌ ADP + DUTP  (cytosol)
   Genes: k141_29_282

46. Nucleoside-diphosphate kinase (ATP:dCDP), EC 2.7.4.6
   ATP + DCDP ⇌ ADP + DCTP  (cytosol)
   Genes: k141_29_282

47. Nucleoside triphosphate pyrophosphorylase (dctp), EC 3.6.1.12, 3.6.1.65, 3.6.1.9
   DCTP + H2O → DCMP + H+ + Diphosphate  (cytosol)
   Genes: k141_12_5 or k141_33_60 or k141_35_396

48. Cytidylate kinase (dCMP), EC 2.7.4.13, 2.7.4.14, 2.7.4.25
   ATP + DCMP ⇌ ADP + DCDP  (cytosol)
   Genes: k141_35_442

49. Ribonucleoside-triphosphate reductase (CTP) (flavodoxin)
   CTP + Flavodoxin (reduced) - obsolete → DCTP + Flavodoxin (oxidized) - obsolete + H2O  (cytosol)
   Genes: k141_12_15 or (k141_12_15 and k141_12_16)

50. Ribonucleoside-diphosphate reductase (CDP), EC 1.17.4.1
   CDP + Reduced thioredoxin → DCDP + H2O + Oxidized thioredoxin  (cytosol)
   Genes: k141_35_304 or k141_4_43 or (k141_35_304 and k141_35_306)

51. Ribonucleoside-diphosphate reductase (CDP) (glutaredoxin)
   CDP + Glutaredoxin (reduced) → DCDP + Glutaredoxin (oxidized) + H2O  (cytosol)
   Genes: k141_35_304 and k141_35_306

52. GTP diphosphohydrolase, EC 3.6.1.5
   GTP + 2 H2O → GMP + 2 H+ + 2 Phosphate  (cytosol)
   Genes: k141_33_141

53. Guanylate kinase (GMP:ATP), EC 2.7.4.8
   ATP + GMP ⇌ ADP + GDP  (cytosol)
   Genes: k141_35_80

54. GTP amine hydrolysis (spontaneous)
   GTP + H2O + H+ → Ammonium + XTP  (cytosol)
   Genes: none (spontaneous)

55. Nucleoside triphosphate pyrophosphorylase (xtp), EC 3.6.1.-, 3.6.1.66
   H2O + XTP → H+ + Diphosphate + Xanthosine 5'-phosphate  (cytosol)
   Genes: k141_29_166 or k141_35_396

56. Guanine deaminase, EC 3.5.4.3
   Guanine + H2O + H+ → Ammonium + Xanthine  (cytosol)
   Genes: k141_16_8

57. Guanine phosphoribosyltransferase, EC 2.4.2.22, 2.4.2.7, 2.4.2.8
   Guanine + 5-Phospho-alpha-D-ribose 1-diphosphate → GMP + Diphosphate  (cytosol)
   Genes: k141_35_450 or k141_7_63

58. Inosine hydrolase, EC 3.2.2.1, 3.2.2.2, 3.2.2.8
   H2O + Inosine → Hypoxanthine + D-Ribose  (cytosol)
   Genes: k141_22_28 or k141_35_58

59. Nucleoside-diphosphate kinase (ATP:GDP), EC 2.7.4.6
   ATP + GDP ⇌ ADP + GTP  (cytosol)
   Genes: k141_29_282

60. Nucleoside-diphosphate kinase (ATP:UDP), EC 2.7.4.6
   ATP + UDP ⇌ ADP + UTP  (cytosol)
   Genes: k141_29_282

61. Nucleoside triphosphate pyrophosphorylase (utp), EC 3.6.1.8, 3.6.1.9
   H2O + UTP → H+ + Diphosphate + UMP  (cytosol)
   Genes: k141_29_166 or k141_35_396

62. Ribonucleoside triphosphate reductase  UTP, EC 1.17.4.2
   Reduced thioredoxin + UTP → DUTP + H2O + Oxidized thioredoxin  (cytosol)
   Genes: k141_12_15 or k141_4_43 or (k141_12_15 and k141_12_16)

63. Ribonucleoside-triphosphate reductase (UTP) (flavodoxin)
   Flavodoxin (reduced) - obsolete + UTP → DUTP + Flavodoxin (oxidized) - obsolete + H2O  (cytosol)
   Genes: k141_12_15 or (k141_12_15 and k141_12_16)

64. Nicotinate-nucleotide adenylyltransferase, EC 2.7.7.1, 2.7.7.18
   ATP + H+ + Nicotinate D-ribonucleotide ⇌ Deamino-NAD+ + Diphosphate  (cytosol)
   Genes: k141_35_482

65. 5'-nucleotidase (UMP), EC 3.1.3.5
   H2O + UMP → Phosphate + Uridine  (periplasm)
   Genes: k141_18_7

66. 5'-nucleotidase (CMP), EC 3.1.3.5, 3.1.3.91
   CMP + H2O → Cytidine + Phosphate  (periplasm)
   Genes: k141_18_7

67. 5'-nucleotidase (AMP), EC 3.1.3.5
   AMP + H2O → Adenosine + Phosphate  (periplasm)
   Genes: k141_18_7

68. 5'-nucleotidase (GMP), EC 3.1.3.5
   GMP + H2O → Guanosine + Phosphate  (periplasm)
   Genes: k141_18_7

69. Nucleoside-triphosphatase (GTP), EC 3.6.1.15, 3.6.1.5, 3.6.5.1, 3.6.5.2, 3.6.5.3, 3.6.5.4, 3.6.5.5, 3.6.5.6
   GTP + H2O → GDP + H+ + Phosphate  (cytosol)
   Genes: k141_29_294 or k141_33_32 or k141_35_73 or (k141_35_73 and k141_35_74)

70. Nucleoside triphosphate pyrophosphorylase (gtp), EC 3.6.1.-, 3.6.1.8, 3.6.1.9
   GTP + H2O → GMP + H+ + Diphosphate  (cytosol)
   Genes: k141_12_5 or k141_29_166 or k141_35_304 or k141_35_396

71. Nucleoside triphosphate pyrophosphorylase (atp), EC 3.6.1.8, 3.6.1.9
   ATP + H2O → AMP + H+ + Diphosphate  (cytosol)
   Genes: k141_35_396

72. Pyruvate kinase(2), EC 2.7.1.40
   H+ + Phosphoenolpyruvate + UDP → Pyruvate + UTP  (cytosol)
   Genes: k141_35_230

73. Pyruvate kinase(3), EC 2.7.1.40
   GDP + H+ + Phosphoenolpyruvate → GTP + Pyruvate  (cytosol)
   Genes: k141_35_230

74. Ribonucleoside-diphosphate reductase (ADP), EC 1.17.4.1
   ADP + Reduced thioredoxin → DADP + H2O + Oxidized thioredoxin  (cytosol)
   Genes: k141_35_304 or k141_4_43 or (k141_35_304 and k141_35_306)

75. Deoxyadenylate kinase, EC 2.7.4.11, 2.7.4.13, 2.7.4.3
   ATP + DAMP ⇌ ADP + DADP  (cytosol)
   Genes: k141_29_282

76. Nucleoside-diphosphate kinase (ATP:dADP), EC 2.7.4.6
   ATP + DADP ⇌ ADP + DATP  (cytosol)
   Genes: k141_29_282

77. DATP amine hydrolysis (spontaneous)
   DATP + H2O + H+ → DITP(4-) + Ammonium  (cytosol)
   Genes: none (spontaneous)

78. Nucleoside triphosphate pyrophosphorylase (ditp), EC 3.6.1.-, 3.6.1.66
   DITP(4-) + H2O → DIMP C10H12N4O7P + H+ + Diphosphate  (cytosol)
   Genes: k141_29_166 or k141_35_396

79. 5'-nucleotidase (dIMP)
   DIMP C10H12N4O7P + H2O → Deoxyinosine + Phosphate  (cytosol)

80. Nucleoside triphosphate pyrophosphorylase (datp), EC 3.6.1.19, 3.6.1.9
   DATP + H2O → DAMP + H+ + Diphosphate  (cytosol)
   Genes: k141_35_396

81. Ribonucleoside-diphosphate reductase (ADP) (glutaredoxin)
   ADP + Glutaredoxin (reduced) → DADP + Glutaredoxin (oxidized) + H2O  (cytosol)
   Genes: k141_35_304 and k141_35_306

82. Ribonucleoside-diphosphate reductase (GDP), EC 1.17.4.1
   GDP + Reduced thioredoxin → DGDP + H2O + Oxidized thioredoxin  (cytosol)
   Genes: k141_35_304 or k141_4_43 or (k141_35_304 and k141_35_306)

83. Deoxyguanylate kinase (dGMP:ATP), EC 2.7.4.12, 2.7.4.13, 2.7.4.8
   ATP + DGMP ⇌ ADP + DGDP  (cytosol)
   Genes: k141_35_80

84. Nucleoside-diphosphate kinase (ATP:dGDP), EC 2.7.4.6
   ATP + DGDP ⇌ ADP + DGTP  (cytosol)
   Genes: k141_29_282

85. Nucleoside triphosphate pyrophosphorylase (dgtp), EC 3.6.1.-, 3.6.1.19, 3.6.1.9
   DGTP + H2O → DGMP + H+ + Diphosphate  (cytosol)
   Genes: k141_12_5 or k141_29_166 or k141_35_396

86. Ribonucleoside-diphosphate reductase (GDP) (glutaredoxin)
   GDP + Glutaredoxin (reduced) → DGDP + Glutaredoxin (oxidized) + H2O  (cytosol)
   Genes: k141_35_304 and k141_35_306

87. Ribonucleoside-diphosphate reductase (UDP), EC 1.17.4.1
   Reduced thioredoxin + UDP → DUDP + H2O + Oxidized thioredoxin  (cytosol)
   Genes: k141_35_304 or k141_35_396 or k141_4_43 or (k141_35_304 and k141_35_306)

88. Ribonucleoside-diphosphate reductase (UDP) (glutaredoxin)
   Glutaredoxin (reduced) + UDP → DUDP + Glutaredoxin (oxidized) + H2O  (cytosol)
   Genes: k141_35_304 and k141_35_306

89. Ribonucleoside triphosphate reductase  ATP, EC 1.17.4.2
   ATP + Reduced thioredoxin → DATP + H2O + Oxidized thioredoxin  (cytosol)
   Genes: k141_12_15 or k141_4_43 or (k141_12_15 and k141_12_16)

90. Ribonucleoside-triphosphate reductase (ATP) (flavodoxin)
   ATP + Flavodoxin (reduced) - obsolete → DATP + Flavodoxin (oxidized) - obsolete + H2O  (cytosol)
   Genes: k141_12_15 or (k141_12_15 and k141_12_16)

91. Ribonucleoside triphosphate reductase  GTP, EC 1.17.4.2
   GTP + Reduced thioredoxin → DGTP + H2O + Oxidized thioredoxin  (cytosol)
   Genes: k141_12_15 or k141_4_43 or (k141_12_15 and k141_12_16)

92. Ribonucleoside-triphosphate reductase (GTP) (flavodoxin)
   Flavodoxin (reduced) - obsolete + GTP → DGTP + Flavodoxin (oxidized) - obsolete + H2O  (cytosol)
   Genes: k141_12_15 or (k141_12_15 and k141_12_16)

93. Xanthosine hydrolase, EC 3.2.2.1
   H2O + Xanthosine → D-Ribose + Xanthine  (cytosol)
   Genes: k141_35_58

Genes: k141_18_7, k141_29_282, k141_35_80, k141_29_318, k141_35_450, k141_7_63, k141_29_325, k141_35_117, k141_35_442, k141_16_5, k141_29_103, k141_15_79, k141_29_166, k141_33_140, k141_33_60, k141_35_396, k141_33_141, k141_16_8, k141_22_28, k141_35_58, k141_35_482, k141_35_86, k141_29_294, k141_33_32, k141_35_73, k141_35_74, k141_29_167, k141_12_5, k141_35_304, k141_29_213, k141_35_230, k141_4_43, k141_35_306, k141_12_15, k141_12_16, k141_29_337, k141_35_474, k141_29_63, k141_35_259

Subsystem: Nucleotide Salvage Pathway